One subsystem of AGORA 1.03 Oceanobacillus picturae strain S1, a genome-scale metabolic model of Oceanobacillus picturae strain S1: 8 reactions and 14 genes.

1. 2-dehydro-3-deoxy-6-phosphogalactonate aldolase, EC 4.1.2.21, 4.1.2.55
   2-Dehydro-3-deoxy-D-galactonate 6-phosphate ⇌ Glyceraldehyde 3-phosphate + pyruvate  (cytosol)
   Genes: g.242144.CDS.3292

2. Galactitol-1-phosphate dehydrogenase, EC 1.1.1.251, 1.1.1.
   Galactitol 1-phosphate + NAD+ ⇌ H+ + NADH + D-Tagatose 6-phosphate  (cytosol)
   Genes: (g.242144.CDS.2437 or g.242144.CDS.2657) or (g.242144.CDS.2437 or g.242144.CDS.2657)

3. b-galactosidase, EC 3.2.1.108, 3.2.1.23
   H2O + Lactose → D-Galactose + D-glucose  (cytosol)
   Genes: (g.242144.CDS.2618 or g.242144.CDS.1642 or g.242144.CDS.2952) or (g.242144.CDS.2952 or g.242144.CDS.2618 or g.242144.CDS.1642)

4. Galactokinase
   ATP + D-Galactose → ADP + (2R,3R,4S,5R,6R)-3,4,5-trihydroxy-6-(hydroxymethyl)oxan-2-yl phosphate + H+  (cytosol)
   Genes: g.242144.CDS.2519

5. Galactose-1-Phosphate Uridylyltransferase, EC 2.7.7.10, 2.7.7.64
   (2R,3R,4S,5R,6R)-3,4,5-trihydroxy-6-(hydroxymethyl)oxan-2-yl phosphate + H+ + UTP ⇌ Diphosphate + UDP-D-galactose(2-)  (cytosol)
   Genes: g.242144.CDS.2487

6. UDPglucose 4-Epimerase, EC 5.1.3.2
   UDPglucose ⇌ UDP-D-galactose(2-)  (cytosol)
   Genes: g.242144.CDS.2741 or g.242144.CDS.2815 or g.242144.CDS.2810 or g.242144.CDS.3175

7. UDPglucose-Hexose-1-Phosphate Uridylyltransferase, EC 2.7.7.12
   (2R,3R,4S,5R,6R)-3,4,5-trihydroxy-6-(hydroxymethyl)oxan-2-yl phosphate + UDPglucose ⇌ D-Glucose 1-phosphate + UDP-D-galactose(2-)  (cytosol)

8. UTP-Glucose-1-Phosphate Uridylyltransferase
   D-Glucose 1-phosphate + H+ + UTP ⇌ Diphosphate + UDPglucose  (cytosol)
   Genes: g.242144.CDS.2454 or g.242144.CDS.3392

Subsystem: Galactose metabolism